One subsystem of vh2_transposed_filled_constrained (YahyaFarooqi/AntiGEM), a genome-scale metabolic model of Bacillus subtilis subsp. subtilis str. 168: 9 reactions and 11 genes.
The model file names no subsystems; reactions are grouped by the subsystem or pathway that their identifiers have in BiGG, VMH, KEGG or MetaCyc, so a group may be only a fragment of its pathway.

1. Aspartate kinase, EC 2.7.2.4
   L-Aspartate + ATP <=> 4-Phospho-L-aspartate + ADP  (cytosol)
   Genes: dapG or lysCA or thrD

2. Aspartate-semialdehyde dehydrogenase, EC 1.2.1.11
   L-Aspartate 4-semialdehyde + NADP+ + Phosphate <=> 4-Phospho-L-aspartate + H+ + NADPH  (cytosol)
   Genes: asd

3. Diaminopimelate epimerase, EC 5.1.1.7
   LL-2,6-Diaminoheptanedioate <=> Meso-2,6-Diaminoheptanedioate  (cytosol)
   Genes: dapF

4. Diaminopimelate decarboxylase, EC 4.1.1.20
   Meso-2,6-Diaminoheptanedioate + H+ => CO2 + L-Lysine  (cytosol)
   Genes: lysA

5. Homoserine dehydrogenase (NADPH), EC 1.1.1.3
   L-Homoserine + NADP+ <=> L-Aspartate 4-semialdehyde + H+ + NADPH  (cytosol)
   Genes: hom

6. Dihydrodipicolinate synthase
   L-Aspartate 4-semialdehyde + Pyruvate => 2,3-Dihydrodipicolinate + 2 H2O + H+  (cytosol)
   Genes: dapA

7. Dihydrodipicolinate reductase (NADPH), EC 1.3.1.26
   2,3-Dihydrodipicolinate + H+ + NADPH => NADP+ + 2,3,4,5-Tetrahydrodipicolinate  (cytosol)
   Genes: dapB

8. Homoserine kinase, EC 2.7.1.39
   ATP + L-Homoserine => ADP + H+ + O-Phospho-L-homoserine  (cytosol)
   Genes: thrB

9. Threonine synthase, EC 4.2.3.1
   H2O + O-Phospho-L-homoserine => Phosphate + L-Threonine  (cytosol)
   Genes: thrC

Genes: asd, dapG, lysCA, thrD, lysA, dapF, dapB, dapA, hom, thrB, thrC

Subsystem: Threonine and Lysine Metabolism